Organism: Homo sapiens
Category: Metabolic

Description:
A triglyceride (TG, triacylglycerol, TAG, or triacylglyceride) is an ester derived from glycerol and three fatty acids. Triglycerides are the main constituents of body fat in humans and other animals, as well as vegetable fat. They are also present in the blood to enable the bidirectional transference of adipose fat and blood glucose from the liver, and are a major component of human skin oils. (Wikipedia) De novo biosynthesis of triglycerides is also known as the phosphatidic acid pathway, and it is mainly associated with the liver and adipose tissue. All membrane-localized enzymes are coloured dark green in the image. First, dihydroxyacetone phosphate (or glycerone phosphate) from glycolysis is used by the cytosolic enzyme glycerol-3-phosphate dehydrogenase [NAD(+)] to synthesize sn-glycerol 3-phosphate. Second, the mitochondrial outer membrane enzyme glycerol-3-phosphate acyltransferase esterifies an acyl-group to the sn-1 position of sn-glycerol 3-phosphate to form 1-acyl-sn-glycerol 3-phosphate (lysophosphatidic acid or LPA). The next three steps are localized to the endoplasmic reticulum membrane. The enzyme 1-acyl-sn-glycerol-3-phosphate acyltransferase converts LPA into phosphatidic acid (1,2-diacyl-sn-glycerol 3-phosphate) by esterifying an acyl-group to the sn-2 position of the glycerol backbone. Next, magnesium-dependent phosphatidate phosphatase catalyzes the conversion of phosphatidic acid into diacylglycerol. Last, the enzyme diacylglycerol O-acyltransferase synthesizes triacylglycerol from diacylglycerol and a fatty acyl-CoA.

Proteins:
Glycerol-3-phosphate acyltransferase 1, mitochondrial (GPAM, Q9HCL2); Glycerol-3-phosphate dehydrogenase [NAD(+)], cytoplasmic (GPD1, P21695); 1-acyl-sn-glycerol-3-phosphate acyltransferase alpha (AGPAT1, Q99943); Diacylglycerol O-acyltransferase 1 (DGAT1, O75907); Phosphatidate phosphatase LPIN1 (LPIN1, Q14693)

Metabolites:
Adrenoyl-CoA; Coenzyme A; DG(22:4(7Z,10Z,13Z,16Z)/16:0/0:0); Dihydroxyacetone phosphate; Glycerol 3-phosphate; Hydrogen Ion; LPA(22:4(7Z,10Z,13Z,16Z)/0:0); NAD; NADH; PA(22:4(7Z,10Z,13Z,16Z)/16:0); Palmityl-CoA; Phosphate; TG(22:4(7Z,10Z,13Z,16Z)/16:0/22:4(7Z,10Z,13Z,16Z)); Water

Reactions:
1. NADH + Dihydroxyacetone phosphate + Hydrogen Ion => NAD + Glycerol 3-phosphate; catalyst: Glycerol-3-phosphate dehydrogenase [NAD(+)], cytoplasmic (GPD1)
2. Glycerol 3-phosphate + Adrenoyl-CoA => Coenzyme A + LPA(22:4(7Z,10Z,13Z,16Z)/0:0); catalyst: Glycerol-3-phosphate acyltransferase 1, mitochondrial (GPAM)
3. LPA(22:4(7Z,10Z,13Z,16Z)/0:0) + Palmityl-CoA => Coenzyme A + PA(22:4(7Z,10Z,13Z,16Z)/16:0); catalyst: 1-acyl-sn-glycerol-3-phosphate acyltransferase alpha (AGPAT1)
4. Water + PA(22:4(7Z,10Z,13Z,16Z)/16:0) => DG(22:4(7Z,10Z,13Z,16Z)/16:0/0:0) + Phosphate; catalyst: Phosphatidate phosphatase LPIN1 (LPIN1)
5. DG(22:4(7Z,10Z,13Z,16Z)/16:0/0:0) + Adrenoyl-CoA => TG(22:4(7Z,10Z,13Z,16Z)/16:0/22:4(7Z,10Z,13Z,16Z)) + Coenzyme A; catalyst: Diacylglycerol O-acyltransferase 1 (DGAT1)

Linked pathways:
Glycolysis via Dihydroxyacetone phosphate

References:
PMID 18238778, PMID 21873652, PMID 16214399, PMID 8944226, PMID 24549054, PMID 7772607, PMID 14702039, PMID 17974005

Pathway: De Novo Triacylglycerol Biosynthesis TG(22:4(7Z,10Z,13Z,16Z)/16:0/22:4(7Z,10Z,13Z,16Z)) (SMP0025235, PW026110)